Citric Acid Cycle in Pantoea dispersa
Subsystem of Pantoea.dispersa_23_model (LanCong07/maize), a genome-scale metabolic model of Pantoea dispersa. It holds 4 reactions and 1 gene.
The model file names no subsystems; reactions are grouped by the subsystem or pathway that their identifiers have in BiGG, VMH, KEGG or MetaCyc, so a group may be only a fragment of its pathway.

1. 2-Oxogluterate dehydrogenase, EC 1.2.1.52, 1.2.4.2, 1.8.1.4, 2.3.1.61
   2-Oxoglutarate + CoA + NAD+ => CO2 + NADH + Succinyl-CoA  (cytosol)
   Genes: bin1_fa_21

2. Succinyl-CoA synthetase (ADP-forming), EC 6.2.1.5
   ATP + CoA + Succinate <=> ADP + Phosphate + Succinyl-CoA  (cytosol)

3. Fumarate reductase
   Fumarate + Menaquinol 8 => Menaquinone 8 + Succinate  (cytosol)

4. Fumarate reductase, EC 1.3.99.1
   2-Demethylmenaquinol 8 + Fumarate => 2-Demethylmenaquinone 8 + Succinate  (cytosol)